One subsystem of AGORA2 Streptococcus pneumoniae 1974M1 LZD, a genome-scale metabolic model of Streptococcus pneumoniae 1974M1 LZD, version 2.01: 7 reactions and 2 genes.

1. Ferrochelatase, Cytosol
   Fe2+ + Protoporphyrin => 2 H+ + Protoheme  (cytosol)
   Genes: KQW_RS0103970

2. glutamate-1-semialdehyde aminotransferase, EC 5.4.3.8
   L-Glutamate 1-semialdehyde <=> 5-Amino-4-oxopentanoate  (cytosol)

3. Porphobilinogen Synthase, EC 4.2.1.24
   2 5-Amino-4-oxopentanoate => 2 H2O + H+ + Porphobilinogen  (cytosol)

4. Hydroxymethylbilane Synthase, EC 2.5.1.61, 4.3.1.8
   H2O + 4 Porphobilinogen => Hydroxymethylbilane + 4 Ammonium  (cytosol)

5. Uroporphyrinogen-Iii Synthase, EC 4.2.1.75
   Hydroxymethylbilane => H2O + Uroporphyrinogen III  (cytosol)

6. Uroporphyrinogen Decarboxylase (Uroporphyrinogen Iii), EC 4.1.1.37
   4 H+ + Uroporphyrinogen III => 4 CO2 + Coproporphyrinogen III  (cytosol)

7. Coproporphyrinogen Oxidase (O2 Required), EC 1.3.3.3
   Coproporphyrinogen III + 2 H+ + O2 => 2 CO2 + 2 H2O + Protoporphyrinogen IX  (cytosol)
   Genes: KQW_RS0102165

Genes: KQW_RS0102165, KQW_RS0103970

Subsystem: Heme synthesis